One subsystem of Tepidimicrobiaceae_MAG_07_testmultiplegenomes (TheMEMOLab/SalmonMicrobialGenomeAtlas_SMGA), a genome-scale metabolic model of an organism or community that the file does not name: 4 reactions and 6 genes.

1. Histidase
   L-histidine → Ammonium + Urocanate  (cytosol)
   Genes: Tepidimicrobiaceae_MAG_07__testmultiplegenomes.RAST.CDS.3683

2. Urocanase, EC 4.2.1.49
   Water + Urocanate → 4-Imidazolone-5-propanoate  (cytosol)
   Genes: Tepidimicrobiaceae_MAG_07__testmultiplegenomes.RAST.CDS.3684

3. Imidazolonepropionase, EC 3.5.2, 3.5.2.7
   4-Imidazolone-5-propanoate + Water → N-Formimidoyl-L-glutamate + proton  (cytosol)
   Genes: Tepidimicrobiaceae_MAG_07__testmultiplegenomes.RAST.CDS.3034 or Tepidimicrobiaceae_MAG_07__testmultiplegenomes.RAST.CDS.430

4. histidinol-phosphatase, EC 3.1.3.15
   Water + L-Histidinol phosphate → L-Histidinol + hydrogenphosphate  (cytosol)
   Genes: Tepidimicrobiaceae_MAG_07__testmultiplegenomes.RAST.CDS.1266 or Tepidimicrobiaceae_MAG_07__testmultiplegenomes.RAST.CDS.1267

Genes: Tepidimicrobiaceae_MAG_07__testmultiplegenomes.RAST.CDS.3683, Tepidimicrobiaceae_MAG_07__testmultiplegenomes.RAST.CDS.1266, Tepidimicrobiaceae_MAG_07__testmultiplegenomes.RAST.CDS.1267, Tepidimicrobiaceae_MAG_07__testmultiplegenomes.RAST.CDS.3034, Tepidimicrobiaceae_MAG_07__testmultiplegenomes.RAST.CDS.430, Tepidimicrobiaceae_MAG_07__testmultiplegenomes.RAST.CDS.3684

Subsystem: Histidine metabolism